AGORA2 Acinetobacter baumannii OIFC035: Reactions with no subsystem
Organism: Acinetobacter baumannii OIFC035
19 reactions and 6 genes.

reaction | equation | compartment | EC | gene rule | PMID
ATP synthase (four protons for one ATP), periplasmatic | ADP [cytosol] + 4 H+ [periplasm] + phosphate [cytosol] -> ATP [cytosol] + H2O [cytosol] + 3 H+ [cytosol] | several | - | - | -
cytochrome oxidase bd (ubiquinol-8: 2 protons), periplasmatic | 2 H+ [cytosol] + 0.5 O2 [cytosol] + Ubiquinol-8 [cytosol] -> H2O [cytosol] + 2 H+ [periplasm] + Ubiquinone-8 [cytosol] | several | - | - | -
FMNH2-dependent monooxygenase | Reduced FMN + Isethionic acid + O2 -> FMN + glycolaldehyde + H2O + H+ + Sulfite | cytosol | 1.14.14.5 | ACIN5035_RS16985 | -
FMNH2-dependent monooxygenase (methanesulfonate) | Reduced FMN + methanesulfonate + O2 -> formaldehyde + FMN + H2O + H+ + Sulfite | cytosol | 1.14.14.34, 1.14.14.5, 1.14.14. | ACIN5035_RS16985 | -
FMNH2-dependent monooxygenase (ethanesulfonate) | ethanesulfonate + Reduced FMN + O2 -> Acetaldehyde + FMN + H2O + H+ + Sulfite | cytosol | - | ACIN5035_RS16985 | -
FMNH2-dependent monooxygenase (butanesulfonate) | butanesulfonate + Reduced FMN + O2 -> Butanal + FMN + H2O + H+ + Sulfite | cytosol | 1.14.14.5 | ACIN5035_RS16985 | -
FMN-dependent monooxygenase (hexanesulfonate) | Reduced FMN + hexanesulfonate + O2 -> FMN + H2O + H+ + hexanal + Sulfite | cytosol | - | ACIN5035_RS16985 | -
FMNH2-dependent monooxygenase (sulfoacetate) | Reduced FMN + O2 + sulfoacetate -> FMN + glyoxylate + H2O + H+ + Sulfite | cytosol | - | ACIN5035_RS16985 | -
ferredoxin oxidoreductase | Reduced ferredoxin + NADP+ <-> Oxidized ferredoxin + H+ + NADPH | cytosol | 1.18.1.2 | ACIN5035_RS06600 or ACIN5035_RS20385 | -
hydrogenase (ubiquinone-8: 2 protons), periplasmatic | Hydrogen [cytosol] + 2 H+ [cytosol] + Ubiquinone-8 [cytosol] -> 2 H+ [periplasm] + Ubiquinol-8 [cytosol] | several | - | - | -
NADH dehydrogenase (ubiquinone-8 ) | H+ + NADH + Ubiquinone-8 -> NAD+ + Ubiquinol-8 | cytosol | 1.6.5.3 | ACIN5035_RS07400 | -
NADH dehydrogenase (ubiquinone-8 & 3.5 protons), periplasmatic | 4.5 H+ [cytosol] + NADH [cytosol] + Ubiquinone-8 [cytosol] -> 3.5 H+ [periplasm] + NAD+ [cytosol] + Ubiquinol-8 [cytosol] | several | - | - | -
NADH dehydrogenase (demethylmenaquinone-8 & 0 protons) | 2-Demethylmenaquinone 8 + H+ + NADH -> 2-Demethylmenaquinol 8 + NAD+ | cytosol | 1.6.5.3 | ACIN5035_RS07400 | -
nitrite Reductase (NADH) | 5 H+ + 3 NADH + Nitrite -> 2 H2O + 3 NAD+ + Ammonium | cytosol | 1.7.1.15 | 903926.3.1869_49.peg or 903926.3.1870_49.peg | -
Nitrite reductase (NADP) | 5 H+ + 3 NADPH + Nitrite -> 2 H2O + 3 NADP+ + Ammonium | cytosol | 1.7.1.4 | 903926.3.1869_49.peg or 903926.3.1870_49.peg | -
Cytochrome oxidase, proton pump (Menaquinol), periplasmatic | 4 H+ [cytosol] + Menaquinol 8 [cytosol] + 0.5 O2 [cytosol] -> H2O [cytosol] + 4 H+ [periplasm] + Menaquinone 8 [cytosol] | several | - | - | -
NADH dehydrogenase (menaquinone-8 & 0 protons) | H+ + Menaquinone 8 + NADH -> Menaquinol 8 + NAD+ | cytosol | 1.6.5.3 | ACIN5035_RS07400 | -
cytochrome oxidase bd (menaquinol-8: 2 protons), periplasmatic | 2 H+ [cytosol] + Menaquinol 8 [cytosol] + 0.5 O2 [cytosol] -> H2O [cytosol] + 2 H+ [periplasm] + Menaquinone 8 [cytosol] | several | - | - | -
bio1 | 0.0030965 10-Formyltetrahydrofolate + 0.0030965 2-Demethylmenaquinone 8 + 0.0030965 5-Methyltetrahydrofolate + 0.0030965 acyl carrier protein + 0.025011 Peptidoglycan polymer (n subunits) + 0.0030965 Adenosylcobalamin + 0.42793 L-alanine + 0.0030965 S-Adenosyl-L-methionine + 0.2467 L-arginine + 0.20083 L-asparagine + 0.20083 L-aspartate + 40.1102 ATP + 0.0030965 calcium(2+) + 0.0030965 Chloride + 0.010648 cardiolipin (tetraoctadecanoyl, n-C18:0) + 0.010648 cardiolipin (14-methyl-hexadecanoyl, anteiso-C17) + 0.010648 cardiolipin (15-methyl-hexadecanoyl, iso-C17) + 0.0030965 CoA + 0.0030965 Co2+ + 0.025011 core oligosaccharide lipid A + 0.084104 CTP + 0.0030965 Cu2+ + 0.076147 L-cysteine + 0.019547 dATP + 0.012497 dCTP + 0.012497 dGTP + DNA replication + 0.02504 dTDP-L-rhamnose + 0.019547 dTTP + 0.0030965 FAD + 0.0030965 Fe2+ + 0.0030965 Fe3+ + 0.21909 L-glutamine + 0.21909 L-glutamate + 0.50987 Glycine + 0.0030965 Reduced glutathione + 0.13541 GTP + 35.5403 H2O + 0.079264 L-histidine + 0.2418 L-isoleucine + 0.0030965 potassium + 0.02504 KDO(2)-lipid IV(A) with laurate + 0.37539 L-leucine + 0.28544 L-lysine + 0.1278 L-methionine + 0.0030965 magnesium + 0.0030965 Mn2+ + 0.0030965 Menaquinone 8 + 0.0030965 NAD+ + 0.0030965 NADP+ + 0.010648 phosphatidylethanolamine (dioctadecanoyl, n-C18:0) + 0.010648 Phosphatidylethanolamine (14-methyl-hexadecanoyl, anteiso-C17) + 0.010648 Phosphatidylethanolamine (15-methyl-hexadecanoyl, iso-C17) + 0.010648 Phosphatidylglycerol (dioctadecanoyl, n-C18:0) + 0.010648 Phosphatidylglycerol (14-methyl-hexadecanoyl, anteiso-C17) + 0.010648 Phosphatidylglycerol (15-methyl-hexadecanoyl, iso-C17) + 0.15452 L-phenylalanine + 0.0030965 Protoheme + 0.18435 L-proline + Protein biosynthesis + 0.0030965 Putrescine + 0.0030965 Pyridoxal 5-phosphate + 0.0030965 Ubiquinone-8 + 0.0030965 Riboflavin + RNA transcription + 0.17946 L-serine + 0.0030965 Siroheme + 0.0030965 sulfate + 0.0030965 Spermidine + 0.0030965 5,6,7,8-Tetrahydrofolate + 0.0030965 Thiamine diphosphate + 0.21107 L-threonine + 0.047202 L-tryptophan + 0.12068 L-tyrosine + 0.025011 Undecaprenyl diphosphate + 0.090832 UTP + 0.35223 L-valine + 0.0030965 Zinc -> 0.025011 Peptidoglycan polymer (n-1 subunits) + 40 ADP + 0.0030965 apoprotein + Produced biomass + 0.0030965 Cobinamide + 0.0030965 5,6-Dimethylbenzimidazole + 40 H+ + 39.9969 phosphate + 0.48461 Diphosphate | cytosol | - | - | -